Cell wall biosynthesis in Salmonella enterica subsp enterica serovar Typhimurium str SL1344
Subsystem of AGORA2 Salmonella enterica subsp enterica serovar Typhimurium str SL1344, a genome-scale metabolic model of Salmonella enterica subsp enterica serovar Typhimurium str SL1344, version 2.01. It holds 38 reactions and 40 genes.

reaction | equation | compartment | EC | gene rule | PMID
CDPEAS: R07384 | CMP + 2 H+ + Plasmenylethanolamine <-> 1-Alkenyl-2-acylglycerol + CDP-ethanolamine(1-) | cytosol | - | WP_000964141.1 or SL1344_RS00635 | -
ETHAAL: Ethanolamine ammonia-lyase | Ethanolamine -> Acetaldehyde + Ammonium | cytosol | 4.3.1.7 | (WP_000769990.1 or SL1344_RS12620) or (WP_000372335.1 or SL1344_RS12615) or (WP_000423763.1 or SL1344_RS06085) | -
ETHAP: Ethanolamine phosphorylase | Ethanolamine + phosphate -> (2-Aminoethyl)phosphonate + Hydrogen peroxide | cytosol | 4.99.1.- | SL1344_RS17945 or SL1344_RS10425 | -
G1PACT: glucosamine-1-phosphate N-acetyltransferase | Acetyl-CoA + D-Glucosamine 1-phosphate -> N-Acetyl-D-glucosamine 1-phosphate + CoA + H+ | cytosol | 2.3.1.157 | 216597.6.4266_5_4.peg | -
GLNSP1: glutamine synthetase (uaaAgld) | ATP + Ammonium + Undecaprenyl-diphospho-N-acetylmuramoyl-(N-acetylglucosamine)-L-alanyl-D-glutamyl-L-lysyl-D-alanyl-D-alanine -> ADP + H+ + phosphate + Undecaprenyl-diphospho-N-acetylmuramoyl-(N-acetylglucosamine)-L-alanyl-D-glutaminyl-L-lysyl-D-alanyl-D-alanine | cytosol | 6.3.1.2 | SL1344_RS20590 | -
HDG3PACT: Hexadecanoyl(palmitoyl)-glycerol-3-phosphate O-acyltransferase | Glycerol 3-phosphate + fa6coa,Iso-C16:0 CoA Isohexadecanoyl-CoA <-> 1-hexadecanoyl-sn-glycerol 3-phosphate + CoA | cytosol | - | (WP_001272784.1 or SL1344_RS21740) or (SL1344_RS16580 and SL1344_RS05880) | -
PGAMT: phosphoglucosamine mutase | D-Glucosamine 1-phosphate <-> D-Glucosamine 6-phosphate | cytosol | 5.4.2.10 | 216597.6.3644_3.peg | -
SGAT: Stearoyl-glycerol-3-phosphate O-acyltransferase | Glycerol 3-phosphate + Stearoyl-CoA (n-C18:0CoA) -> 1-octadecanoyl-sn-glycerol 3-phosphate + CoA | cytosol | - | (SL1344_RS21740 or WP_001272784.1) or (SL1344_RS16580 and SL1344_RS05880) | -
TDG3PACT: Tetradecanoyl-CoA(myristoyl)-glycerol-3-phosphate O-acyltransferase | Glycerol 3-phosphate + Tetradecanoyl-CoA (n-C14:0CoA) <-> 1-tetradecanoyl-sn-glycerol 3-phosphate + CoA | cytosol | - | (SL1344_RS21740 or WP_001272784.1) or (SL1344_RS16580 and SL1344_RS05880) | -
TDPAGTA: dTDP-4-amino-4,6-dideoxy-D-glucose transaminase | dTDP-4-dehydro-6-deoxy-alpha-D-glucose(2-) + L-glutamate -> 2-Oxoglutarate + dTDP-4-amino-4,6-dideoxy-D-galactose | cytosol | 2.6.1.59 | SL1344_RS20190 | -
TDPADGAT: dTDP-4-amino-4,6-dideoxy-D-glucose acetyltransferase | Acetyl-CoA + dTDP-4-amino-4,6-dideoxy-D-galactose -> CoA + dTDP-4-acetamido-4,6-dideoxy-D-galactose + H+ | cytosol | 2.3.1.210 | SL1344_RS20185 | -
TDPDRE: DTDP-4-Dehydrorhamnose 3, 5-Epimerase | dTDP-4-dehydro-6-deoxy-alpha-D-glucose(2-) -> dTDP-4-dehydro-6-deoxy-L-mannose(2-) | cytosol | 5.1.3.13 | SL1344_RS10770 or WP_001519907.1 | -
TECA5S140: myristoyl-lipoteichoic acid synthesis (n=24), linked, N-acetylglucosamine substituted | Myristoyllipoteichoic acid (n=24), linked, unsubstituted + 24 UDP-N-acetyl-alpha-D-glucosamine(2-) <-> 24 H+ + Myristoyllipoteichoic acid (n=24), linked, N-acetyl-D-glucosamine + 24 UDP | cytosol | 2.7.8.- | SL1344_RS20155 | -
TECA5S160: palmitoyl-lipoteichoic acid synthesis (n=24), linked, N-acetylglucosamine substituted | Palmitoyllipoteichoic acid (n=24), linked, unsubstituted + 24 UDP-N-acetyl-alpha-D-glucosamine(2-) <-> 24 H+ + Palmitoyllipoteichoic acid (n=24), linked, N-acetyl-D-glucosamine + 24 UDP | cytosol | 2.7.8.- | SL1344_RS20155 | -
TECA5S180: stearoyl-lipoteichoic acid synthesis (n=24), linked, N-acetylglucosamine substituted | Stearoyllipoteichoic acid (n=24), linked, unsubstituted + 24 UDP-N-acetyl-alpha-D-glucosamine(2-) <-> 24 H+ + Stearoyllipoteichoic acid (n=24), linked, N-acetyl-D-glucosamine + 24 UDP | cytosol | 2.7.8.- | SL1344_RS20155 | -
TECA5SAI15: anteisopentadecanoyl-lipoteichoic acid synthesis (n=24), linked, N-acetylglucosamine substituted | Anteisopentadecanoyllipoteichoic acid (n=24), linked, unsubstituted + 24 UDP-N-acetyl-alpha-D-glucosamine(2-) <-> Anteisopentadecanoyllipoteichoic acid (n=24), linked, N-acetyl-D-glucosamine + 24 H+ + 24 UDP | cytosol | 2.7.8.- | SL1344_RS20155 | -
TECA5SAI17: anteisoheptadecanoyl-lipoteichoic acid synthesis (n=24), linked, N-acetylglucosamine substituted | Anteisoheptadecanoyllipoteichoic acid (n=24), linked, unsubstituted + 24 UDP-N-acetyl-alpha-D-glucosamine(2-) <-> Anteisoheptadecanoyllipoteichoic acid (n=24), linked, N-acetyl-D-glucosamine + 24 H+ + 24 UDP | cytosol | 2.7.8.- | SL1344_RS20155 | -
TECA5SI14: isotetradecanoyl-lipoteichoic acid synthesis (n=24), linked, N-acetylglucosamine substituted | Isotetradecanoyllipoteichoic acid (n=24), linked, unsubstituted + 24 UDP-N-acetyl-alpha-D-glucosamine(2-) <-> 24 H+ + Isotetradecanoyllipoteichoic acid (n=24), linked, N-acetyl-D-glucosamine + 24 UDP | cytosol | 2.7.8.- | SL1344_RS20155 | -
TECA5SI15: isopentadecanoyl-lipoteichoic acid synthesis (n=24), linked, N-acetylglucosamine substituted | Isopentadecanoyllipoteichoic acid (n=24), linked, unsubstituted + 24 UDP-N-acetyl-alpha-D-glucosamine(2-) <-> 24 H+ + Isopentadecanoyllipoteichoic acid (n=24), linked, N-acetyl-D-glucosamine + 24 UDP | cytosol | 2.7.8.- | SL1344_RS20155 | -
TECA5SI16: isohexadecanoyl-lipoteichoic acid synthesis (n=24), linked, N-acetylglucosamine substituted | Isohexadecanoyllipoteichoic acid (n=24), linked, unsubstituted + 24 UDP-N-acetyl-alpha-D-glucosamine(2-) <-> 24 H+ + Isohexadecanoyllipoteichoic acid (n=24), linked, N-acetyl-D-glucosamine + 24 UDP | cytosol | 2.7.8.- | SL1344_RS20155 | -
TECA5SI17: isoheptadecanoyl-lipoteichoic acid synthesis (n=24), linked, N-acetylglucosamine substituted | Isoheptadecanoyllipoteichoic acid (n=24), linked, unsubstituted + 24 UDP-N-acetyl-alpha-D-glucosamine(2-) <-> 24 H+ + Isoheptadecanoyllipoteichoic acid (n=24), linked, N-acetyl-D-glucosamine + 24 UDP | cytosol | 2.7.8.- | SL1344_RS20155 | -
UAPGR: UDP-N-acetylenolpyruvoylglucosamine reductase | H+ + NADPH + UDP-N-acetyl-3-O-(1-carboxyvinyl)-D-glucosamine -> NADP+ + UDP-N-acetylmuramate | cytosol | 1.1.1.158 | SL1344_RS21245 or WP_000149795.1 | -
UAMAS: UDP-N-acetylmuramoyl-L-alanine synthetase | L-alanine + ATP + UDP-N-acetylmuramate -> ADP + H+ + phosphate + UDP-N-acetylmuramoyl-L-alanine | cytosol | 6.3.2.8 | SL1344_RS00655 or (WP_000919233.1 or WP_000167222.1) | -
UAMAGS: UDP-N-acetylmuramoyl-L-alanyl-D-glutamate synthetase | ATP + D-Glutamate + UDP-N-acetylmuramoyl-L-alanine -> ADP + H+ + phosphate + UDP-N-acetylmuramoyl-L-alanyl-D-glutamate | cytosol | 6.3.2.9 | SL1344_RS00640 | -
AMAGLL: UDP-N-acetylmuramoyl-L-alanyl-D-glutamate:L-lysine ligase | ATP + L-lysine + UDP-N-acetylmuramoyl-L-alanyl-D-glutamate <-> ADP + H+ + phosphate + UDP-N-acetylmuramoyl-L-alanyl-alpha-D-glutamyl-L-lysine | cytosol | - | SL1344_RS15835 or WP_001520956.1 | -
UAAGDS: UDP-N-acetylmuramoyl-L-alanyl-D-glutamyl-meso-2,6-diaminopimelate synthetase | meso-2,6-Diaminoheptanedioate + ATP + UDP-N-acetylmuramoyl-L-alanyl-D-glutamate -> ADP + H+ + phosphate + UDP-N-acetylmuramoyl-L-alanyl-D-gamma-glutamyl-meso-2,6-diaminopimelate | cytosol | 6.3.2.13 | SL1344_RS00625 | -
UGMDDS: UDP-N-acetylmuramoyl-L-alanyl-D-glutamyl-meso-2,6-diaminopimeloyl-D-alanyl-D-alanine synthetase | D-Alanyl-D-alanine + ATP + UDP-N-acetylmuramoyl-L-alanyl-D-gamma-glutamyl-meso-2,6-diaminopimelate -> ADP + H+ + phosphate + UDP-N-acetylmuramoyl-L-alanyl-D-glutamyl-meso-2,6-diaminopimeloyl-D-alanyl-D-alanine | cytosol | 6.3.2.15 | - | -
PAPPT3: phospho-N-acetylmuramoyl-pentapeptide-transferase (meso-2,6-diaminopimelate) | Undecaprenyl phosphate + UDP-N-acetylmuramoyl-L-alanyl-D-glutamyl-meso-2,6-diaminopimeloyl-D-alanyl-D-alanine -> Undecaprenyl-diphospho-N-acetylmuramoyl-L-alanyl-D-glutamyl-meso-2,6-diaminopimeloyl-D-alanyl-D-alanine + UMP | cytosol | 2.7.8.13 | SL1344_RS00635 or WP_000964141.1 | -
UAGPT3: UDP-N-acetylglucosamine-N-acetylmuramyl-(pentapeptide)pyrophosphoryl-undecaprenol N-acetylglucosamine transferase | UDP-N-acetyl-alpha-D-glucosamine(2-) + Undecaprenyl-diphospho-N-acetylmuramoyl-L-alanyl-D-glutamyl-meso-2,6-diaminopimeloyl-D-alanyl-D-alanine -> H+ + Undecaprenyl-diphospho-N-acetylmuramoyl-(N-acetylglucosamine)-L-ala-D-glu-meso-2,6-diaminopimeloyl-D-ala-D-ala + UDP | cytosol | 2.4.1.227 | WP_000016613.1 or SL1344_RS00650 | -
GLNSP3: glutamine synthetase (uaagmda) | ATP + Ammonium + Undecaprenyl-diphospho-N-acetylmuramoyl-(N-acetylglucosamine)-L-ala-D-glu-meso-2,6-diaminopimeloyl-D-ala-D-ala -> ADP + H+ + phosphate + Undecaprenyl-diphospho-N-acetylmuramoyl-(N-acetylglucosamine)-L-alanyl-D-glutaminyl-meso-2,6-diaminopimeloyl-D-alanyl-D-alanine | cytosol | 6.3.1.2 | SL1344_RS20590 | -
PEPGLY: Peptidoglycan subunit synthesis | Peptidoglycan polymer (n-1 subunits) + H+ + Undecaprenyl-diphospho-N-acetylmuramoyl-(N-acetylglucosamine)-L-ala-D-glu-meso-2,6-diaminopimeloyl-D-ala-D-ala -> Peptidoglycan polymer (n subunits) + CO2 + Undecaprenyl diphosphate | cytosol | - | SL1344_RS00965 or SL1344_RS18025 | -
UDCPDP: undecaprenyl-diphosphatase | H2O + Undecaprenyl diphosphate -> H+ + phosphate + Undecaprenyl phosphate | cytosol | 3.6.1.27 | WP_001738110.1 or WP_001281933.1 or SL1344_RS16570 | -
ACGAMT: UDP-N-acetylglucosamine:undecaprenylphosphate N-acetylglucosamine -1-phosphate transferase | UDP-N-acetyl-alpha-D-glucosamine(2-) + Undecaprenyl phosphate -> UMP + Undecaprenyl diphospho N-acetyl-glucosamine | cytosol | 2.7.8.33 | SL1344_RS20155 | -
PAPPT2: phospho-N-acetylmuramoyl-pentapeptide-transferase (gamma-glutamate) | UDP-N-acetylmuramoyl-L-alanyl-gamma-D-glutamyl-L-lysyl-D-alanyl-D-alanine + Undecaprenyl phosphate -> Undecaprenyl-diphospho-N-acetylmuramoyl-L-alanyl-gamma-D-glutamyl-L-lysyl-D-alanyl-D-alanine + UMP | cytosol | 2.7.8.13 | WP_000964141.1 or SL1344_RS00635 | -
UAGPT2: UDP-N-acetylglucosamine-N-acetylmuramyl-(pentapeptide)pyrophosphoryl-undecaprenol N-acetylglucosamine transferase | Undecaprenyl-diphospho-N-acetylmuramoyl-L-alanyl-gamma-D-glutamyl-L-lysyl-D-alanyl-D-alanine + UDP-N-acetyl-alpha-D-glucosamine(2-) -> H+ + Undecaprenyl-diphospho-N-acetylmuramoyl-(N-acetylglucosamine)-L-alanyl-gamma-D-glutamyl-L-lysyl-D-alanyl-D-alanine + UDP | cytosol | 2.4.1.227 | SL1344_RS00650 or WP_000016613.1 | -
GLNSP2: glutamine synthetase (uaaGgla) | ATP + Ammonium + Undecaprenyl-diphospho-N-acetylmuramoyl-(N-acetylglucosamine)-L-alanyl-gamma-D-glutamyl-L-lysyl-D-alanyl-D-alanine -> ADP + H+ + phosphate + Undecaprenyl-diphospho-N-acetylmuramoyl-(N-acetylglucosamine)-L-alanyl-D-isoglutaminyl-L-lysyl-D-alanyl-D-alanine | cytosol | 6.3.1.2 | SL1344_RS20590 | -
UDCPDPS: Undecaprenyl diphosphate synthase | Farnesyl diphosphate + 8 Isopentenyl diphosphate -> 8 Diphosphate + Undecaprenyl diphosphate | cytosol | 2.5.1.31 | SL1344_RS01120 | -
URFGTT | 2-Octaprenyl-6-methoxy-1,4-benzoquinone + S-Adenosyl-L-methionine -> 2-Octaprenyl-3-methyl-6-methoxy-1,4-benzoquinone + S-Adenosyl-L-homocysteine + H+ | cytosol | 2.1.1.- | 216597.6.4369_13.peg | -

Genes: SL1344_RS20155, SL1344_RS15835, WP_001520956.1, WP_000964141.1, SL1344_RS00635, WP_000769990.1, SL1344_RS12620, WP_000372335.1, SL1344_RS12615, WP_000423763.1, SL1344_RS06085, SL1344_RS17945, SL1344_RS10425, 216597.6.4266_5_4.peg, SL1344_RS20590, WP_001272784.1, SL1344_RS21740, SL1344_RS16580, SL1344_RS05880, SL1344_RS00965, SL1344_RS18025, 216597.6.3644_3.peg, SL1344_RS20185, SL1344_RS20190, SL1344_RS10770, WP_001519907.1, SL1344_RS00625, SL1344_RS00650, WP_000016613.1, SL1344_RS00640, SL1344_RS00655, WP_000919233.1, WP_000167222.1, SL1344_RS21245, WP_000149795.1, WP_001738110.1, WP_001281933.1, SL1344_RS16570, SL1344_RS01120, 216597.6.4369_13.peg